A KEGG organism pathway
Organism: Herbiconiux salviae (Prokaryotes > Bacteria > Actinomycetota > Herbiconiux)
Derived from the reference map by orthology, which does not show that the pathway is active here.

Reaction sequence 1
(1) beta-D-Glucose 6-phosphate => D-Glucono-1,5-lactone 6-phosphate. beta-D-Glucose 6-phosphate + NADP+ <=> D-Glucono-1,5-lactone 6-phosphate + NADPH + H+ (R02736, EC 1.1.1.363, 1.1.1.49). Catalysed by glucose-6-phosphate 1-dehydrogenase: HL652_07860, HL652_12175. Alternatively: beta-D-Glucose 6-phosphate + NAD+ <=> D-Glucono-1,5-lactone 6-phosphate + NADH + H+ (R10907, EC 1.1.1.363). Catalysed by glucose-6-phosphate 1-dehydrogenase: HL652_07860, HL652_12175.
(2) D-Glucono-1,5-lactone 6-phosphate => 6-Phospho-D-gluconate. D-Glucono-1,5-lactone 6-phosphate + H2O <=> 6-Phospho-D-gluconate (R02035, EC 3.1.1.31). Catalysed by 6-phosphogluconolactonase: pgl (HL652_07870); 6-phosphogluconolactonase: HL652_17170.
(3) 6-Phospho-D-gluconate => D-Ribulose 5-phosphate. 6-Phospho-D-gluconate + NADP+ <=> D-Ribulose 5-phosphate + CO2 + NADPH + H+ (R01528, EC 1.1.1.44). Catalysed by 6-phosphogluconate dehydrogenase: gndA (HL652_10520), gnd (HL652_18870). Alternatively: 6-Phospho-D-gluconate + NAD+ <=> D-Ribulose 5-phosphate + CO2 + NADH + H+ (R10221, EC 1.1.1.343). Catalysed by 6-phosphogluconate dehydrogenase: gndA, gnd.
(4) D-Ribulose 5-phosphate <=> D-Xylulose 5-phosphate (R01529, EC 5.1.3.1). Catalysed by ribulose-phosphate 3-epimerase: rpe (HL652_15900).
(5) From the product of step 3: D-Ribulose 5-phosphate <=> D-Ribose 5-phosphate. D-Ribose 5-phosphate <=> D-Ribulose 5-phosphate (R01056, EC 5.3.1.6). Catalysed by ribose 5-phosphate isomerase B: HL652_04580.
(6) D-Ribose 5-phosphate + D-Xylulose 5-phosphate <=> Sedoheptulose 7-phosphate + D-Glyceraldehyde 3-phosphate. Sedoheptulose 7-phosphate + D-Glyceraldehyde 3-phosphate <=> D-Ribose 5-phosphate + D-Xylulose 5-phosphate (R01641, EC 2.2.1.1). Catalysed by transketolase: HL652_07845.
(7) Sedoheptulose 7-phosphate + D-Glyceraldehyde 3-phosphate <=> D-Erythrose 4-phosphate + D-Fructose 6-phosphate (R08575, EC 2.2.1.2). Catalysed by transaldolase: tal (HL652_07850), HL652_17595.
(8) D-Erythrose 4-phosphate + D-Xylulose 5-phosphate <=> D-Fructose 6-phosphate + D-Glyceraldehyde 3-phosphate. D-Fructose 6-phosphate + D-Glyceraldehyde 3-phosphate <=> D-Erythrose 4-phosphate + D-Xylulose 5-phosphate (R01067, EC 2.2.1.1). Catalysed by transketolase: HL652_07845.
(9) D-Fructose 6-phosphate <=> alpha-D-Glucose 6-phosphate. alpha-D-Glucose 6-phosphate <=> D-Fructose 6-phosphate (R13199, EC 5.3.1.9). Catalysed by glucose-6-phosphate isomerase: pgi (HL652_06795), HL652_07855; glucose-6-phosphate isomerase, archaeal: HL652_20360.
(10) alpha-D-Glucose 6-phosphate <=> beta-D-Glucose 6-phosphate (R02739, EC 5.3.1.9). Catalysed by glucose-6-phosphate isomerase: pgi, HL652_07855; glucose-6-phosphate isomerase, archaeal: HL652_20360.

Reaction sequence 2
(1) alpha-D-Glucose => alpha-D-Glucose 6-phosphate. ATP + alpha-D-Glucose <=> ADP + alpha-D-Glucose 6-phosphate (R01786, EC 2.7.1.2). Catalysed by glucokinase: HL652_05180; glucokinase: HL652_01655, HL652_06530, HL652_19715. Alternatively: Polyphosphate + alpha-D-Glucose <=> Polyphosphate + alpha-D-Glucose 6-phosphate (R02189, EC 2.7.1.63). Catalysed by polyphosphate glucokinase: HL652_08565.
(2) alpha-D-Glucose 6-phosphate <=> D-Fructose 6-phosphate. Reaction R13199 (pgi, HL652_07855, HL652_20360), as in step 9 of reaction sequence 1.
(3) D-Fructose 6-phosphate => D-Fructose 1,6-bisphosphate. ATP + D-Fructose 6-phosphate <=> ADP + D-Fructose 1,6-bisphosphate (R00756, EC 2.7.1.11). Catalysed by ATP-dependent phosphofructokinase / diphosphate-dependent phosphofructokinase: HL652_07935.
(4) D-Fructose 1,6-bisphosphate <=> Glycerone phosphate + D-Glyceraldehyde 3-phosphate (R01068, EC 4.1.2.13). Catalysed by fructose-bisphosphate aldolase, class I: HL652_07445; fructose-bisphosphate aldolase, class II: HL652_05400, fbaA (HL652_10235), HL652_14810; fructose-bisphosphate aldolase, class I: HL652_02165.
(5) Glycerone phosphate <=> D-Glyceraldehyde 3-phosphate. D-Glyceraldehyde 3-phosphate <=> Glycerone phosphate (R01015, EC 5.3.1.1). Catalysed by triosephosphate isomerase (TIM): HL652_07885.
(6) D-Glyceraldehyde 3-phosphate <=> 3-Phospho-D-glyceroyl phosphate. D-Glyceraldehyde 3-phosphate + Orthophosphate + NAD+ <=> 3-Phospho-D-glyceroyl phosphate + NADH + H+ (R01061, EC 1.2.1.12). Catalysed by glyceraldehyde 3-phosphate dehydrogenase (phosphorylating): gap (HL652_07895).
(7) 3-Phospho-D-glyceroyl phosphate <=> 3-Phospho-D-glycerate. ATP + 3-Phospho-D-glycerate <=> ADP + 3-Phospho-D-glyceroyl phosphate (R01512, EC 2.7.2.3). Catalysed by phosphoglycerate kinase: HL652_07890.
(8) 3-Phospho-D-glycerate <=> 2-Phospho-D-glycerate. 2-Phospho-D-glycerate <=> 3-Phospho-D-glycerate (R01518, EC 5.4.2.11). Catalysed by 2,3-bisphosphoglycerate-dependent phosphoglycerate mutase: HL652_01815.
(9) 2-Phospho-D-glycerate <=> Phosphoenolpyruvate. 2-Phospho-D-glycerate <=> Phosphoenolpyruvate + H2O (R00658, EC 4.2.1.11). Catalysed by enolase 1/2/3: eno (HL652_10455).
(10) Phosphoenolpyruvate => Pyruvate. ATP + Pyruvate <=> ADP + Phosphoenolpyruvate (R00200, EC 2.7.1.40). Catalysed by pyruvate kinase: pyk (HL652_08025).

Reaction sequence 3
(1) Acetyl-CoA + Oxaloacetate <=> Citrate. Citrate + CoA <=> Acetyl-CoA + H2O + Oxaloacetate (R00351, EC 2.3.3.1, 2.3.3.5). Catalysed by citrate synthase: HL652_10050; 2-methylcitrate synthase: HL652_20635.
(2) Citrate => Isocitrate. Citrate <=> cis-Aconitate + H2O (R01325, EC 4.2.1.3). Catalysed by aconitate hydratase A / 2-methylisocitrate dehydratase: acnA (HL652_08405). Then: Isocitrate <=> cis-Aconitate + H2O (R01900, EC 4.2.1.3). Catalysed by aconitate hydratase A / 2-methylisocitrate dehydratase: acnA. Alternatively: Citrate <=> Isocitrate (R01324, EC 4.2.1.3). Catalysed by aconitate hydratase A / 2-methylisocitrate dehydratase: acnA.
(3) Isocitrate => 2-Oxoglutarate. Isocitrate + NADP+ <=> Oxalosuccinate + NADPH + H+ (R01899, EC 1.1.1.42). Catalysed by isocitrate dehydrogenase: HL652_01615. Then: Oxalosuccinate <=> 2-Oxoglutarate + CO2 (R00268, EC 1.1.1.42). Catalysed by isocitrate dehydrogenase: HL652_01615. Alternatively: Isocitrate + NADP+ <=> 2-Oxoglutarate + CO2 + NADPH + H+ (R00267, EC 1.1.1.42). Catalysed by isocitrate dehydrogenase: HL652_01615.
(4) 2-Oxoglutarate + Enzyme N6-(lipoyl)lysine => [Dihydrolipoyllysine-residue succinyltransferase] S-succinyldihydrolipoyllysine. 2-Oxoglutarate + Thiamin diphosphate <=> 3-Carboxy-1-hydroxypropyl-ThPP + CO2 (R00621, EC 1.2.4.2). Catalysed by multifunctional 2-oxoglutarate metabolism enzyme: HL652_09380. Then: 3-Carboxy-1-hydroxypropyl-ThPP + Enzyme N6-(lipoyl)lysine <=> [Dihydrolipoyllysine-residue succinyltransferase] S-succinyldihydrolipoyllysine + Thiamin diphosphate (R03316, EC 1.2.4.2). Catalysed by multifunctional 2-oxoglutarate metabolism enzyme: HL652_09380. Alternatively: 2-Oxoglutarate + Enzyme N6-(lipoyl)lysine <=> [Dihydrolipoyllysine-residue succinyltransferase] S-succinyldihydrolipoyllysine + CO2 (R01700, EC 1.2.4.2). Catalysed by multifunctional 2-oxoglutarate metabolism enzyme: HL652_09380.
(5) [Dihydrolipoyllysine-residue succinyltransferase] S-succinyldihydrolipoyllysine => Succinyl-CoA + Enzyme N6-(dihydrolipoyl)lysine. Succinyl-CoA + Enzyme N6-(dihydrolipoyl)lysine <=> CoA + [Dihydrolipoyllysine-residue succinyltransferase] S-succinyldihydrolipoyllysine (R02570, EC 2.3.1.61). Catalysed by multifunctional 2-oxoglutarate metabolism enzyme: HL652_09380.
(6) Enzyme N6-(dihydrolipoyl)lysine => Enzyme N6-(lipoyl)lysine. Enzyme N6-(dihydrolipoyl)lysine + NAD+ <=> Enzyme N6-(lipoyl)lysine + NADH + H+ (R07618, EC 1.8.1.4). Catalysed by dihydrolipoyl dehydrogenase: lpdA (HL652_08495).
(7) Succinyl-CoA <=> Succinate. ATP + Succinate + CoA <=> ADP + Orthophosphate + Succinyl-CoA (R00405, EC 6.2.1.5). Catalysed by succinyl-CoA synthetase alpha subunit: sucD (HL652_01560); succinyl-CoA synthetase beta subunit: sucC (HL652_01555).
(8) Succinate <=> Fumarate. Quinone + Succinate <=> Hydroquinone + Fumarate (R02164, EC 1.3.5.1). Catalysed by succinate dehydrogenase flavoprotein subunit: HL652_13225, HL652_15935; succinate dehydrogenase iron-sulfur subunit: HL652_13230; succinate dehydrogenase cytochrome b subunit: sdhC (HL652_13215); succinate dehydrogenase membrane anchor subunit: HL652_13220.
(9) Fumarate <=> (S)-Malate. (S)-Malate <=> Fumarate + H2O (R01082, EC 4.2.1.2). Catalysed by fumarate hydratase, class II: HL652_10270.
(10) (S)-Malate => Oxaloacetate. (S)-Malate + Quinone <=> Oxaloacetate + Hydroquinone (R00361, EC 1.1.5.4). Catalysed by malate dehydrogenase (quinone): HL652_13665.

Reaction sequence 4 (genes listed for only part of it)
(1) Oxaloacetate + Propanoyl-CoA <=> 2-Methylcitrate. 2-Methylcitrate + CoA <=> Propanoyl-CoA + Oxaloacetate + H2O (R00931, EC 2.3.3.5). Catalysed by 2-methylcitrate synthase: HL652_20635.
(2) 2-Methylcitrate => 2-Methyl-trans-aconitate. Reaction R11263. No gene is listed for this step.
(3) 2-Methyl-trans-aconitate => (Z)-But-2-ene-1,2,3-tricarboxylate. Reaction R11264. No gene is listed for this step.
* Alternative to steps 2-3: 2-Methylcitrate => (Z)-But-2-ene-1,2,3-tricarboxylate. 2-Methylcitrate <=> (Z)-But-2-ene-1,2,3-tricarboxylate + H2O (R04424, EC 4.2.1.79). Catalysed by 2-methylcitrate dehydratase: HL652_20625.
(4) (Z)-But-2-ene-1,2,3-tricarboxylate <=> (2S,3R)-3-Hydroxybutane-1,2,3-tricarboxylate. (2S,3R)-3-Hydroxybutane-1,2,3-tricarboxylate <=> (Z)-But-2-ene-1,2,3-tricarboxylate + H2O (R04425, EC 4.2.1.99). Catalysed by aconitate hydratase A / 2-methylisocitrate dehydratase: acnA.
(5) (2S,3R)-3-Hydroxybutane-1,2,3-tricarboxylate <=> Succinate. (2S,3R)-3-Hydroxybutane-1,2,3-tricarboxylate <=> Pyruvate + Succinate (R00409, EC 4.1.3.30). Catalysed by isocitrate/methylisocitrate lyase: aceA (HL652_03080); methylisocitrate lyase: prpB (HL652_20630).
(6) Succinate <=> Fumarate. Reaction R02164 (HL652_13225, HL652_15935, HL652_13230, sdhC, HL652_13220), as in step 8 of reaction sequence 3.
(7) Fumarate <=> (S)-Malate. Reaction R01082 (HL652_10270), as in step 9 of reaction sequence 3.
(8) (S)-Malate => Oxaloacetate. Reaction R00361 (HL652_13665), as in step 10 of reaction sequence 3.

Reaction sequence 5
(1) Glycine + Lipoylprotein <=> [Protein]-S8-aminomethyldihydrolipoyllysine + CO2 (R03425, EC 1.4.4.2). Catalysed by glycine cleavage system P protein (glycine dehydrogenase): gcvP (HL652_10130).
(2) [Protein]-S8-aminomethyldihydrolipoyllysine + Tetrahydrofolate <=> Dihydrolipoylprotein + 5,10-Methylenetetrahydrofolate + Ammonia (R04125, EC 2.1.2.10). Catalysed by glycine cleavage system T protein (aminomethyltransferase): gcvT (HL652_10140).
(3) Dihydrolipoylprotein => Lipoylprotein. Dihydrolipoylprotein + NAD+ <=> Lipoylprotein + NADH + H+ (R03815, EC 1.8.1.4). Catalysed by dihydrolipoyl dehydrogenase: lpdA.
(4) From the substrate of step 2: Glycine + Tetrahydrofolate => Ammonia + 5,10-Methylenetetrahydrofolate. Glycine + Tetrahydrofolate + NAD+ <=> 5,10-Methylenetetrahydrofolate + Ammonia + CO2 + NADH + H+ (R01221, EC 1.4.1.27). Catalysed by glycine cleavage system P protein (glycine dehydrogenase): gcvP; dihydrolipoyl dehydrogenase: lpdA; glycine cleavage system T protein (aminomethyltransferase): gcvT; glycine cleavage system H protein: gcvH (HL652_10135).

Reaction sequence 6
(1) 3-Phospho-D-glycerate => 3-Phosphonooxypyruvate. 3-Phospho-D-glycerate + NAD+ <=> 3-Phosphonooxypyruvate + NADH + H+ (R01513, EC 1.1.1.95). Catalysed by D-3-phosphoglycerate dehydrogenase / 2-oxoglutarate reductase: HL652_12100, HL652_20380.
(2) 3-Phosphonooxypyruvate => O-Phospho-L-serine. O-Phospho-L-serine + 2-Oxoglutarate <=> 3-Phosphonooxypyruvate + L-Glutamate (R04173, EC 2.6.1.52). Catalysed by phosphoserine aminotransferase: HL652_02005.
(3) O-Phospho-L-serine => L-Serine. O-Phospho-L-serine + H2O <=> L-Serine + Orthophosphate (R00582, EC 3.1.3.3). Catalysed by phosphoserine phosphatase: serB (HL652_07775).

Reaction sequence 7
(1) L-Serine => O-Acetyl-L-serine. L-Serine + Acetyl-CoA <=> O-Acetyl-L-serine + CoA (R00586, EC 2.3.1.30). Catalysed by serine O-acetyltransferase: cysE (HL652_20775).
(2) O-Acetyl-L-serine + Hydrogen sulfide => L-Cysteine. O-Acetyl-L-serine + Hydrogen sulfide <=> L-Cysteine + Acetate (R00897, EC 2.5.1.47). Catalysed by cysteine synthase: cysK (HL652_20770).

Reaction sequence 8
(1) Acetyl-CoA <=> Acetyl phosphate. Acetyl-CoA + Orthophosphate <=> CoA + Acetyl phosphate (R00230, EC 2.3.1.8). Catalysed by phosphate acetyltransferase: pta (HL652_13990).
(2) Acetyl phosphate <=> Acetate. ATP + Acetate <=> ADP + Acetyl phosphate (R00315, EC 2.7.2.1). Catalysed by acetate kinase: HL652_13985.

Reaction sequence 9 (genes listed for only part of it)
(1) CO2 + D-Ribulose 1,5-bisphosphate => 3-Phospho-D-glycerate. Reaction R00024. No gene is listed for this step.
(2) 3-Phospho-D-glycerate <=> 3-Phospho-D-glyceroyl phosphate. Reaction R01512 (HL652_07890), as in step 7 of reaction sequence 2.
(3) 3-Phospho-D-glyceroyl phosphate <=> D-Glyceraldehyde 3-phosphate. Reaction R01061 (gap), as in step 6 of reaction sequence 2.
(4) D-Glyceraldehyde 3-phosphate <=> Glycerone phosphate. Reaction R01015 (HL652_07885), as in step 5 of reaction sequence 2.
(5) D-Glyceraldehyde 3-phosphate + Glycerone phosphate <=> D-Fructose 1,6-bisphosphate. Reaction R01068 (HL652_07445, HL652_05400, fbaA, HL652_14810, HL652_02165), as in step 4 of reaction sequence 2.
(6) D-Fructose 1,6-bisphosphate => D-Fructose 6-phosphate. D-Fructose 1,6-bisphosphate + H2O <=> D-Fructose 6-phosphate + Orthophosphate (R00762, EC 3.1.3.11). Catalysed by fructose-1,6-bisphosphatase II: glpX (HL652_10225).
(7) D-Fructose 6-phosphate + D-Glyceraldehyde 3-phosphate <=> D-Erythrose 4-phosphate + D-Xylulose 5-phosphate. Reaction R01067 (HL652_07845), as in step 8 of reaction sequence 1.
(8) D-Erythrose 4-phosphate + Glycerone phosphate => Sedoheptulose 1,7-bisphosphate. Sedoheptulose 1,7-bisphosphate <=> Glycerone phosphate + D-Erythrose 4-phosphate (R01829, EC 4.1.2.13). Catalysed by fructose-bisphosphate aldolase, class I: HL652_07445; fructose-bisphosphate aldolase, class II: HL652_05400, fbaA, HL652_14810; fructose-bisphosphate aldolase, class I: HL652_02165.
(9) From the product of step 7: D-Erythrose 4-phosphate + D-Fructose 6-phosphate <=> Sedoheptulose 7-phosphate + D-Glyceraldehyde 3-phosphate. Reaction R08575 (tal, HL652_17595), as in step 7 of reaction sequence 1.
(10) From the product of step 8: Sedoheptulose 1,7-bisphosphate => Sedoheptulose 7-phosphate. Reaction R01845. No gene is listed for this step.
(11) Sedoheptulose 7-phosphate + D-Glyceraldehyde 3-phosphate <=> D-Ribose 5-phosphate + D-Xylulose 5-phosphate. Reaction R01641 (HL652_07845), as in step 6 of reaction sequence 1.
(12) D-Ribose 5-phosphate <=> D-Ribulose 5-phosphate. Reaction R01056 (HL652_04580), as in step 5 of reaction sequence 1.
(13) From the product of step 11: D-Xylulose 5-phosphate <=> D-Ribulose 5-phosphate. Reaction R01529 (rpe), as in step 4 of reaction sequence 1.
(14) D-Ribulose 5-phosphate => D-Ribulose 1,5-bisphosphate. Reaction R01523. No gene is listed for this step.

Reaction sequence 10 (genes listed for only part of it)
(1) D-Gluconic acid => 2-Dehydro-3-deoxy-D-gluconate. Reaction R01538. No gene is listed for this step.
(2) 2-Dehydro-3-deoxy-D-gluconate => 2-Dehydro-3-deoxy-6-phospho-D-gluconate. ATP + 2-Dehydro-3-deoxy-D-gluconate <=> ADP + 2-Dehydro-3-deoxy-6-phospho-D-gluconate (R01541, EC 2.7.1.45). Catalysed by 2-dehydro-3-deoxygluconokinase: HL652_16270.
(3) 2-Dehydro-3-deoxy-6-phospho-D-gluconate <=> D-Glyceraldehyde 3-phosphate + Pyruvate (R05605, EC 4.1.2.14). Catalysed by 2-dehydro-3-deoxyphosphogluconate aldolase / (4S)-4-hydroxy-2-oxoglutarate aldolase: HL652_16275, HL652_17830, HL652_20375, eda (HL652_21395).
(4) D-Glyceraldehyde 3-phosphate <=> 3-Phospho-D-glyceroyl phosphate. Reaction R01061 (gap), as in step 6 of reaction sequence 2.
(5) 3-Phospho-D-glyceroyl phosphate <=> 3-Phospho-D-glycerate. Reaction R01512 (HL652_07890), as in step 7 of reaction sequence 2.

Reaction sequence 11 (genes listed for only part of it)
(1) Acetyl-CoA + Oxaloacetate <=> Citrate. Reaction R00351 (HL652_10050, HL652_20635), as in step 1 of reaction sequence 3.
(2) Citrate => cis-Aconitate. Reaction R01325 (acnA), as in step 2 of reaction sequence 3.
(3) cis-Aconitate => Isocitrate. Reaction R01900 (acnA), as in step 2 of reaction sequence 3.
(4) Isocitrate => Glyoxylate. Isocitrate <=> Succinate + Glyoxylate (R00479, EC 4.1.3.1). Catalysed by isocitrate/methylisocitrate lyase: aceA.
(5) Acetyl-CoA + Glyoxylate <=> (S)-Malate. (S)-Malate + CoA <=> Acetyl-CoA + H2O + Glyoxylate (R00472, EC 2.3.3.9). Catalysed by malate synthase: aceB (HL652_03085).
(6) (S)-Malate <=> Oxaloacetate. Reaction R00342. No gene is listed for this step.

Further reactions
* Acetyl-CoA => Malonyl-CoA. ATP + Acetyl-CoA + HCO3- <=> ADP + Orthophosphate + Malonyl-CoA (R00742, EC 6.4.1.2). Catalysed by acetyl-CoA/propionyl-CoA/long-chain acyl-CoA carboxylase, biotin carboxylase, biotin carboxyl carrier protein: HL652_13060.
* Propanoyl-CoA => (S)-Methylmalonyl-CoA. ATP + Propanoyl-CoA + HCO3- <=> ADP + Orthophosphate + (S)-Methylmalonyl-CoA (R01859, EC 6.4.1.3). Catalysed by acetyl-CoA/propionyl-CoA/long-chain acyl-CoA carboxylase, biotin carboxylase, biotin carboxyl carrier protein: HL652_13060; propionyl-CoA/long-chain acyl-CoA carboxylase carboxyl transferase subunit: HL652_13015.
* Succinate semialdehyde <=> 4-Hydroxybutanoic acid. 4-Hydroxybutanoic acid + NADP+ <=> Succinate semialdehyde + H+ + NADPH (R09281, EC 1.1.1.-). Catalysed by succinate semialdehyde reductase (NADPH): HL652_02155.
* Acetoacetyl-CoA <=> Acetyl-CoA. 2 Acetyl-CoA <=> CoA + Acetoacetyl-CoA (R00238, EC 2.3.1.9). Catalysed by acetyl-CoA C-acetyltransferase: HL652_14535, HL652_21215.
* Phosphoenolpyruvate => Oxaloacetate. Orthophosphate + Oxaloacetate <=> H2O + Phosphoenolpyruvate + CO2 (R00345, EC 4.1.1.31). Catalysed by phosphoenolpyruvate carboxylase: HL652_05495.
* Pyruvate => Oxaloacetate. ATP + Pyruvate + HCO3- <=> ADP + Orthophosphate + Oxaloacetate (R00344, EC 6.4.1.1). Catalysed by pyruvate carboxylase: HL652_06515.
* Hydrogen peroxide => Oxygen. 2 Hydrogen peroxide <=> Oxygen + 2 H2O (R00009, EC 1.11.1.6). Catalysed by catalase: HL652_15960.
* Glycine => L-Serine. 5,10-Methylenetetrahydrofolate + Glycine + H2O <=> Tetrahydrofolate + L-Serine (R00945, EC 2.1.2.1). Catalysed by glycine hydroxymethyltransferase: HL652_01685.
* Acetate => Acetyl-CoA. ATP + Acetate + CoA <=> AMP + Diphosphate + Acetyl-CoA (R00235, EC 6.2.1.1). Catalysed by acetyl-CoA synthetase: acs (HL652_11635), HL652_17060.
* 10-Formyltetrahydrofolate => 5,10-Methenyltetrahydrofolate. 5,10-Methenyltetrahydrofolate + H2O <=> 10-Formyltetrahydrofolate + H+ (R01655, EC 3.5.4.9). Catalysed by methylenetetrahydrofolate dehydrogenase (NADP+) / methenyltetrahydrofolate cyclohydrolase: HL652_01690.
* 5,10-Methenyltetrahydrofolate => 5,10-Methylenetetrahydrofolate. 5,10-Methylenetetrahydrofolate + NADP+ <=> 5,10-Methenyltetrahydrofolate + NADPH (R01220, EC 1.5.1.5). Catalysed by methylenetetrahydrofolate dehydrogenase (NADP+) / methenyltetrahydrofolate cyclohydrolase: HL652_01690.
* Propanoyl-CoA => Propenoyl-CoA. Propanoyl-CoA + Oxygen <=> Propenoyl-CoA + Hydrogen peroxide (R12356, EC 1.3.3.6). Catalysed by acyl-CoA oxidase: HL652_00355.
* 3-Oxopropanoate => Acetyl-CoA. 3-Oxopropanoate + CoA + NAD+ <=> Acetyl-CoA + CO2 + NADH + H+ (R00705, EC 1.2.1.18, 1.2.1.27). Catalysed by malonate-semialdehyde dehydrogenase (acetylating) / methylmalonate-semialdehyde dehydrogenase: HL652_07385, HL652_10215.
* 3-Oxopropanoate => Acetyl-CoA. 3-Oxopropanoate + CoA + NADP+ <=> Acetyl-CoA + CO2 + NADPH + H+ (R00706, EC 1.2.1.18). Catalysed by malonate-semialdehyde dehydrogenase (acetylating) / methylmalonate-semialdehyde dehydrogenase: HL652_07385, HL652_10215.
* D-Ribose 5-phosphate <=> 5-Phospho-alpha-D-ribose 1-diphosphate. ATP + D-Ribose 5-phosphate <=> AMP + 5-Phospho-alpha-D-ribose 1-diphosphate (R01049, EC 2.7.6.1). Catalysed by ribose-phosphate pyrophosphokinase: HL652_03775.
* 2-Oxoglutarate <=> L-Glutamate. L-Glutamate + NADP+ + H2O <=> 2-Oxoglutarate + Ammonia + NADPH + H+ (R00248, EC 1.4.1.3). Catalysed by glutamate dehydrogenase (NAD(P)+): HL652_15110.
* Pyruvate => Acetyl-CoA. Pyruvate + CoA + NAD+ <=> Acetyl-CoA + CO2 + NADH + H+ (R00209, EC 1.2.1.104). Catalysed by pyruvate dehydrogenase E1 component: aceE (HL652_08615); dihydrolipoyl dehydrogenase: lpdA; pyruvate dehydrogenase E2 component (dihydrolipoyllysine-residue acetyltransferase): sucB (HL652_08500), HL652_11135, HL652_15910.
* Butanoyl-CoA => Crotonoyl-CoA. Butanoyl-CoA + FAD <=> FADH2 + Crotonoyl-CoA (R01175, EC 1.3.3.6). Catalysed by acyl-CoA oxidase: HL652_00355.
* (S)-3-Hydroxybutanoyl-CoA <=> Acetoacetyl-CoA. (S)-3-Hydroxybutanoyl-CoA + NADP+ <=> Acetoacetyl-CoA + NADPH + H+ (R01976, EC 1.1.1.157). Catalysed by 3-hydroxybutyryl-CoA dehydrogenase: HL652_03035.
* 2-Oxoglutarate => Succinyl-CoA. 2-Oxoglutarate + CoA + NAD+ <=> Succinyl-CoA + CO2 + NADH + H+ (R08549, EC 1.2.1.105). Catalysed by dihydrolipoyl dehydrogenase: lpdA; multifunctional 2-oxoglutarate metabolism enzyme: HL652_09380.
* alpha-D-Glucose 6-phosphate <=> beta-D-Fructose 6-phosphate (R02740, EC 5.3.1.9). Catalysed by glucose-6-phosphate isomerase: pgi, HL652_07855; glucose-6-phosphate isomerase, archaeal: HL652_20360.
* L-Serine => Ammonia + Pyruvate. L-Serine <=> Pyruvate + Ammonia (R00220, EC 4.3.1.17, 4.3.1.19). Catalysed by L-serine dehydratase: HL652_20855; threonine dehydratase: HL652_10320.
* D-Gluconic acid => 6-Phospho-D-gluconate. ATP + D-Gluconic acid <=> ADP + 6-Phospho-D-gluconate (R01737, EC 2.7.1.12). Catalysed by gluconokinase: HL652_05685, HL652_21320.
* Formaldehyde => Formate. S-(Hydroxymethyl)glutathione + NAD+ <=> S-Formylglutathione + NADH + H+ (R06983, EC 1.1.1.284). Catalysed by S-(hydroxymethyl)glutathione dehydrogenase / alcohol dehydrogenase: HL652_11120, HL652_11160, HL652_11260, HL652_15995.
* D-Glucono-1,5-lactone => D-Gluconic acid. D-Glucono-1,5-lactone + H2O <=> D-Gluconic acid (R01519, EC 3.1.1.17). Catalysed by gluconolactonase: HL652_17015.

The pathway described above: Carbon metabolism - Herbiconiux salviae
KEGG pathway hea01200
Class: Pathway map

Modules complete in this genome
* Serine biosynthesis, glycerate-3P => serine (M00020)
* Cysteine biosynthesis, serine => cysteine (M00021)
* Citrate cycle, first carbon oxidation, oxaloacetate => 2-oxoglutarate (M00010)
* Citrate cycle, second carbon oxidation, 2-oxoglutarate => oxaloacetate (M00011)
* Glycolysis, core module involving three-carbon compounds (M00002)
* Pentose phosphate pathway (Pentose phosphate cycle) (M00004)
* PRPP biosynthesis, ribose-5P => PRPP (M00005)
* Pentose phosphate pathway, oxidative phase, glucose-6P => ribulose-5P (M00006)
* Glycolysis (Embden-Meyerhof pathway), glucose => pyruvate (M00001)
* Pentose phosphate pathway, non-oxidative phase, fructose-6P => ribose-5P (M00007)
* Citrate cycle (TCA cycle, Krebs cycle) (M00009)
* Glycine cleavage system (M00621)
* Phosphate acetyltransferase-acetate kinase pathway, acetyl-CoA => acetate (M00579)
* Pyruvate oxidation, pyruvate => acetyl-CoA (M00307)
* Methylcitrate cycle (M00982)
